A KEGG organism pathway
Organism: Psychrobacter sp. AntiMn-1 (Prokaryotes > Bacteria > other Gammaproteobacteria > Psychrobacter)
Projected from a reference pathway through KEGG orthologs, so not all of it need apply to this organism.

Reaction sequence 1:
1) UMP <=> UDP. ATP + UMP <=> ADP + UDP (R00158, EC 2.7.4.22). Catalysed by uridylate kinase: AOT82_2697.
2) UDP <=> UTP. ATP + UDP <=> ADP + UTP (R00156, EC 2.7.4.6). Catalysed by nucleoside-diphosphate kinase: AOT82_2632.
3) UTP => CTP. ATP + UTP + Ammonia <=> ADP + Orthophosphate + CTP (R00571, EC 6.3.4.2). Catalysed by CTP synthase: AOT82_1149. Alternatively: ATP + UTP + L-Glutamine + H2O <=> ADP + Orthophosphate + CTP + L-Glutamate (R00573, EC 6.3.4.2). Catalysed by CTP synthase: AOT82_1149.
4) CTP <=> CDP. ATP + CDP <=> ADP + CTP (R00570, EC 2.7.4.6). Catalysed by nucleoside-diphosphate kinase: AOT82_2632.

Reaction sequence 2:
1) L-Aspartate => Iminoaspartate. L-Aspartate + Oxygen <=> Iminoaspartate + Hydrogen peroxide (R00481, EC 1.4.3.16). Catalysed by L-aspartate oxidase: AOT82_2588.
2) Iminoaspartate => Quinolinate. Quinolinate + 2 H2O + Orthophosphate <=> Iminoaspartate + Glycerone phosphate (R04292, EC 2.5.1.72). Catalysed by quinolinate synthase: AOT82_2589.
3) Quinolinate => Nicotinate D-ribonucleotide. Nicotinate D-ribonucleotide + Diphosphate + CO2 <=> Quinolinate + 5-Phospho-alpha-D-ribose 1-diphosphate (R03348, EC 2.4.2.19). Catalysed by nicotinate-nucleotide pyrophosphorylase (carboxylating): AOT82_2591.
4) Nicotinate D-ribonucleotide => Deamino-NAD+. ATP + Nicotinate D-ribonucleotide <=> Diphosphate + Deamino-NAD+ (R03005, EC 2.7.7.18). Catalysed by nicotinate-nucleotide adenylyltransferase: AOT82_1553.
5) Deamino-NAD+ => NAD+. ATP + Deamino-NAD+ + L-Glutamine + H2O <=> AMP + Diphosphate + NAD+ + L-Glutamate (R00257, EC 6.3.5.1). Catalysed by NAD+ synthase (glutamine-hydrolysing): AOT82_1464.

Reaction sequence 3:
1) Pantothenate => D-4'-Phosphopantothenate. ATP + Pantothenate <=> ADP + D-4'-Phosphopantothenate (R03018, EC 2.7.1.33). Catalysed by type III pantothenate kinase: AOT82_1407.
2) D-4'-Phosphopantothenate => (R)-4'-Phosphopantothenoyl-L-cysteine. CTP + D-4'-Phosphopantothenate + L-Cysteine <=> CMP + Diphosphate + (R)-4'-Phosphopantothenoyl-L-cysteine (R04231, EC 6.3.2.5). Catalysed by phosphopantothenoylcysteine decarboxylase / phosphopantothenate---cysteine ligase: AOT82_2254.
3) (R)-4'-Phosphopantothenoyl-L-cysteine => Pantetheine 4'-phosphate. (R)-4'-Phosphopantothenoyl-L-cysteine <=> Pantetheine 4'-phosphate + CO2 (R03269, EC 4.1.1.36). Catalysed by phosphopantothenoylcysteine decarboxylase / phosphopantothenate---cysteine ligase: AOT82_2254.
4) Pantetheine 4'-phosphate => Dephospho-CoA. ATP + Pantetheine 4'-phosphate <=> Diphosphate + Dephospho-CoA (R03035, EC 2.7.7.3). Catalysed by pantetheine-phosphate adenylyltransferase: AOT82_1385.
5) Dephospho-CoA => CoA. ATP + Dephospho-CoA <=> ADP + CoA (R00130, EC 2.7.1.24). Catalysed by dephospho-CoA kinase: AOT82_1746.

Reaction sequence 4:
1) Pimeloyl-[acyl-carrier protein] => 8-Amino-7-oxononanoate. Pimeloyl-[acyl-carrier protein] + L-Alanine <=> 8-Amino-7-oxononanoate + Acyl-carrier protein + CO2 (R10124, EC 2.3.1.47). Catalysed by 8-amino-7-oxononanoate synthase: AOT82_1844.
2) New starting compound: Pimeloyl-CoA => 8-Amino-7-oxononanoate. Pimeloyl-CoA + L-Alanine <=> 8-Amino-7-oxononanoate + CoA + CO2 (R03210, EC 2.3.1.47). Catalysed by 8-amino-7-oxononanoate synthase: AOT82_1844.
3) 8-Amino-7-oxononanoate => 7,8-Diaminononanoate. S-Adenosyl-L-methionine + 8-Amino-7-oxononanoate <=> S-Adenosyl-4-methylthio-2-oxobutanoate + 7,8-Diaminononanoate (R03231, EC 2.6.1.62). Catalysed by adenosylmethionine---8-amino-7-oxononanoate aminotransferase: AOT82_1383.
4) 7,8-Diaminononanoate => Dethiobiotin. ATP + 7,8-Diaminononanoate + CO2 <=> ADP + Orthophosphate + Dethiobiotin (R03182, EC 6.3.3.3). Catalysed by dethiobiotin synthetase: AOT82_1382.
5) Dethiobiotin => Biotin. Dethiobiotin + Sulfur donor + 2 S-Adenosyl-L-methionine + 2 e- + 2 H+ <=> Biotin + 2 L-Methionine + 2 5'-Deoxyadenosine (R01078, EC 2.8.1.6). Catalysed by biotin synthase: AOT82_2217.

Reaction sequence 5:
1) GTP => (8S)-3',8-Cyclo-7,8-dihydroguanosine 5'-triphosphate. GTP + S-Adenosyl-L-methionine + Reduced acceptor <=> (8S)-3',8-Cyclo-7,8-dihydroguanosine 5'-triphosphate + 5'-Deoxyadenosine + L-Methionine + Acceptor (R09394, EC 4.1.99.22). Catalysed by GTP 3',8-cyclase: AOT82_2648.
2) (8S)-3',8-Cyclo-7,8-dihydroguanosine 5'-triphosphate => Precursor Z. (8S)-3',8-Cyclo-7,8-dihydroguanosine 5'-triphosphate + H2O <=> Precursor Z + Diphosphate (R11372, EC 4.6.1.17). Catalysed by cyclic pyranopterin monophosphate synthase: AOT82_2651.
3) Precursor Z => Molybdopterin. Precursor Z + 2 Thiocarboxy-[sulfur-carrier protein] <=> Molybdopterin + 2 Sulfur-carrier protein (R09395, EC 2.8.1.12). Catalysed by molybdopterin synthase catalytic subunit: AOT82_2653.
4) Molybdopterin => Adenylated molybdopterin. ATP + Molybdopterin <=> Diphosphate + Adenylated molybdopterin (R09726, EC 2.7.7.75). Catalysed by molybdopterin adenylyltransferase: AOT82_2649.
5) Adenylated molybdopterin => Molybdoenzyme molybdenum cofactor. Adenylated molybdopterin + Molybdate <=> Molybdoenzyme molybdenum cofactor + AMP + H2O (R09735, EC 2.10.1.1). Catalysed by molybdopterin molybdotransferase: AOT82_2647.

Reaction sequence 6:
1) IMP => N6-(1,2-Dicarboxyethyl)-AMP. GTP + IMP + L-Aspartate <=> GDP + Orthophosphate + N6-(1,2-Dicarboxyethyl)-AMP (R01135, EC 6.3.4.4). Catalysed by adenylosuccinate synthase: AOT82_2630.
2) N6-(1,2-Dicarboxyethyl)-AMP => AMP. N6-(1,2-Dicarboxyethyl)-AMP <=> Fumarate + AMP (R01083, EC 4.3.2.2). Catalysed by adenylosuccinate lyase: AOT82_226.
3) AMP => ADP. ATP + AMP <=> 2 ADP (R00127, EC 2.7.4.3). Catalysed by adenylate kinase: AOT82_940.
4) ADP => ATP. ATP + NDP <=> ADP + Nucleoside triphosphate (R00331, EC 2.7.4.6). Catalysed by nucleoside-diphosphate kinase: AOT82_2632.

Reaction sequence 7:
1) Octanoyl-[acp] => [Lipoyl-carrier protein E2]-N6-octanoyl-L-lysine. Octanoyl-[acp] + Lipoyl-carrier protein E2 <=> [Lipoyl-carrier protein E2]-N6-octanoyl-L-lysine + Acyl-carrier protein (R12427, EC 2.3.1.181). Catalysed by lipoyl(octanoyl) transferase: AOT82_150.
2) [Lipoyl-carrier protein E2]-N6-octanoyl-L-lysine => Enzyme N6-(dihydrolipoyl)lysine. [Lipoyl-carrier protein E2]-N6-octanoyl-L-lysine + [Fe-S] cluster scaffold protein carrying a [4Fe-4S]2+ cluster + 2 S-Adenosyl-L-methionine + 2 Reduced [2Fe-2S] ferredoxin + 8 H+ <=> Enzyme N6-(dihydrolipoyl)lysine + [Fe-S] cluster scaffold protein + 2 Hydrogen sulfide + 4 Fe2+ + 2 L-Methionine + 2 5'-Deoxyadenosine + 2 Oxidized [2Fe-2S] ferredoxin (R12423, EC 2.8.1.8). Catalysed by lipoyl synthase: AOT82_869.
3) From the substrate of step 1: Octanoyl-[acp] => [Glycine cleavage system H]-N6-octanoyl-L-lysine. Octanoyl-[acp] + Glycine cleavage system H <=> [Glycine cleavage system H]-N6-octanoyl-L-lysine + Acyl-carrier protein (R12428, EC 2.3.1.181). Catalysed by lipoyl(octanoyl) transferase: AOT82_150.
4) [Glycine cleavage system H]-N6-octanoyl-L-lysine => Dihydrolipoylprotein. [Glycine cleavage system H]-N6-octanoyl-L-lysine + [Fe-S] cluster scaffold protein carrying a [4Fe-4S]2+ cluster + 2 S-Adenosyl-L-methionine + 2 Reduced [2Fe-2S] ferredoxin + 8 H+ <=> Dihydrolipoylprotein + [Fe-S] cluster scaffold protein + 2 Hydrogen sulfide + 4 Fe2+ + 2 L-Methionine + 2 5'-Deoxyadenosine + 2 Oxidized [2Fe-2S] ferredoxin (R12424, EC 2.8.1.8). Catalysed by lipoyl synthase: AOT82_869.

Reaction sequence 8:
1) L-Glutamate => gamma-L-Glutamyl-L-cysteine. ATP + L-Glutamate + L-Cysteine <=> ADP + Orthophosphate + gamma-L-Glutamyl-L-cysteine (R00894, EC 6.3.2.2). Catalysed by glutamate---cysteine ligase: AOT82_1774.
2) gamma-L-Glutamyl-L-cysteine => Glutathione. ATP + gamma-L-Glutamyl-L-cysteine + Glycine <=> ADP + Orthophosphate + Glutathione (R00497, EC 6.3.2.3). Catalysed by glutathione synthase: AOT82_2355.

Reaction sequence 9 (genes listed for only part of it):
1) L-Glutamate => L-Glutamyl-tRNA(Glu). tRNA(Glu) + L-Glutamate + ATP <=> L-Glutamyl-tRNA(Glu) + Diphosphate + AMP (R05578, EC 6.1.1.17). Catalysed by glutamyl-tRNA synthetase: AOT82_1943.
2) L-Glutamyl-tRNA(Glu) => (S)-4-Amino-5-oxopentanoate. L-Glutamyl-tRNA(Glu) + NADPH + H+ <=> (S)-4-Amino-5-oxopentanoate + tRNA(Glu) + NADP+ (R04109, EC 1.2.1.70). Catalysed by glutamyl-tRNA reductase: AOT82_1592.
3) (S)-4-Amino-5-oxopentanoate => 5-Aminolevulinate. 5-Aminolevulinate <=> (S)-4-Amino-5-oxopentanoate (R02272, EC 5.4.3.8). Catalysed by glutamate-1-semialdehyde 2,1-aminomutase: AOT82_1612.
4) 5-Aminolevulinate => Porphobilinogen. 2 5-Aminolevulinate <=> Porphobilinogen + 2 H2O (R00036, EC 4.2.1.24). Catalysed by porphobilinogen synthase: AOT82_962.
5) Porphobilinogen => Hydroxymethylbilane. 4 Porphobilinogen + H2O <=> Hydroxymethylbilane + 4 Ammonia (R00084, EC 2.5.1.61). Catalysed by hydroxymethylbilane synthase: AOT82_1698.
6) Hydroxymethylbilane => Uroporphyrinogen III. Reaction R03165. No gene is listed for this step.
7) Uroporphyrinogen III => Coproporphyrinogen III. Uroporphyrinogen III <=> Coproporphyrinogen III + 4 CO2 (R03197, EC 4.1.1.37). Catalysed by uroporphyrinogen decarboxylase: AOT82_2734.
8) Coproporphyrinogen III => Protoporphyrinogen IX. Coproporphyrinogen III + Oxygen <=> Protoporphyrinogen IX + 2 CO2 + 2 H2O (R03220, EC 1.3.3.3). Catalysed by coproporphyrinogen III oxidase: AOT82_1519. Alternatively: Coproporphyrinogen III + 2 S-Adenosyl-L-methionine <=> Protoporphyrinogen IX + 2 CO2 + 2 L-Methionine + 2 5'-Deoxyadenosine (R06895, EC 1.3.98.3). Catalysed by oxygen-independent coproporphyrinogen III oxidase: AOT82_1849.
9) Protoporphyrinogen IX => Protoporphyrin. Protoporphyrinogen IX + 3 Acceptor <=> Protoporphyrin + 3 Reduced acceptor (R12605, EC 1.3.99.-). Catalysed by protoporphyrinogen IX oxidase: AOT82_2216.
10) Protoporphyrin => Heme. Protoporphyrin + Fe2+ <=> Heme + 2 H+ (R00310, EC 4.98.1.1). Catalysed by protoporphyrin/coproporphyrin ferrochelatase: AOT82_1328.

Reaction sequence 10 (genes listed for only part of it):
1) Malonyl-[acyl-carrier protein] => Malonyl-[acp] methyl ester. S-Adenosyl-L-methionine + Malonyl-[acyl-carrier protein] <=> S-Adenosyl-L-homocysteine + Malonyl-[acp] methyl ester (R09543, EC 2.1.1.197). Catalysed by malonyl-CoA O-methyltransferase: AOT82_1843.
2) Malonyl-[acp] methyl ester => 3-Ketoglutaryl-[acp] methyl ester. Malonyl-[acp] methyl ester + Malonyl-[acyl-carrier protein] <=> 3-Ketoglutaryl-[acp] methyl ester + CO2 + Acyl-carrier protein (R10115, EC 2.3.1.179, 2.3.1.41). Catalysed by 3-oxoacyl-[acyl-carrier-protein] synthase I: AOT82_2174; 3-oxoacyl-[acyl-carrier-protein] synthase II: AOT82_2084.
3) 3-Ketoglutaryl-[acp] methyl ester => 3-Hydroxyglutaryl-[acp] methyl ester. 3-Ketoglutaryl-[acp] methyl ester + NADPH + H+ <=> 3-Hydroxyglutaryl-[acp] methyl ester + NADP+ (R10116, EC 1.1.1.100). Catalysed by 3-oxoacyl-[acyl-carrier protein] reductase: AOT82_135, AOT82_2203, AOT82_2480.
4) 3-Hydroxyglutaryl-[acp] methyl ester => Enoylglutaryl-[acp] methyl ester. 3-Hydroxyglutaryl-[acp] methyl ester <=> Enoylglutaryl-[acp] methyl ester + H2O (R10117, EC 4.2.1.59). Catalysed by 3-hydroxyacyl-[acyl-carrier-protein] dehydratase: AOT82_2705.
5) Enoylglutaryl-[acp] methyl ester => Glutaryl-[acp] methyl ester. Enoylglutaryl-[acp] methyl ester + NADPH + H+ <=> Glutaryl-[acp] methyl ester + NADP+ (R10118, EC 1.3.1.10). Catalysed by enoyl-[acyl-carrier protein] reductase I: AOT82_481.
6) Glutaryl-[acp] methyl ester => 3-Ketopimeloyl-[acp] methyl ester. Glutaryl-[acp] methyl ester + Malonyl-[acyl-carrier protein] <=> 3-Ketopimeloyl-[acp] methyl ester + CO2 + Acyl-carrier protein (R10119, EC 2.3.1.179, 2.3.1.41). Catalysed by 3-oxoacyl-[acyl-carrier-protein] synthase I: AOT82_2174; 3-oxoacyl-[acyl-carrier-protein] synthase II: AOT82_2084.
7) 3-Ketopimeloyl-[acp] methyl ester => 3-Hydroxypimeloyl-[acp] methyl ester. 3-Ketopimeloyl-[acp] methyl ester + NADPH + H+ <=> 3-Hydroxypimeloyl-[acp] methyl ester + NADP+ (R10120, EC 1.1.1.100). Catalysed by 3-oxoacyl-[acyl-carrier protein] reductase: AOT82_135, AOT82_2203, AOT82_2480.
8) 3-Hydroxypimeloyl-[acp] methyl ester => Enoylpimeloyl-[acp] methyl ester. 3-Hydroxypimeloyl-[acp] methyl ester <=> Enoylpimeloyl-[acp] methyl ester + H2O (R10121, EC 4.2.1.59). Catalysed by 3-hydroxyacyl-[acyl-carrier-protein] dehydratase: AOT82_2705.
9) Enoylpimeloyl-[acp] methyl ester => Pimeloyl-[acyl-carrier protein] methyl ester. Enoylpimeloyl-[acp] methyl ester + NADPH + H+ <=> Pimeloyl-[acyl-carrier protein] methyl ester + NADP+ (R10122, EC 1.3.1.10). Catalysed by enoyl-[acyl-carrier protein] reductase I: AOT82_481.
10) Pimeloyl-[acyl-carrier protein] methyl ester => Pimeloyl-[acyl-carrier protein]. Reaction R09725. No gene is listed for this step.

Reaction sequence 11 (genes listed for only part of it):
1) GTP => 2,5-Diamino-6-(5-phospho-D-ribosylamino)pyrimidin-4(3H)-one. GTP + 4 H2O <=> Formate + 2,5-Diamino-6-(5-phospho-D-ribosylamino)pyrimidin-4(3H)-one + 2 Orthophosphate (R00425, EC 3.5.4.25). Catalysed by GTP cyclohydrolase II: AOT82_1518; 3,4-dihydroxy 2-butanone 4-phosphate synthase / GTP cyclohydrolase II: AOT82_1694.
2) 2,5-Diamino-6-(5-phospho-D-ribosylamino)pyrimidin-4(3H)-one => 5-Amino-6-(5'-phosphoribosylamino)uracil. 2,5-Diamino-6-(5-phospho-D-ribosylamino)pyrimidin-4(3H)-one + H2O <=> 5-Amino-6-(5'-phosphoribosylamino)uracil + Ammonia (R03459, EC 3.5.4.26). Catalysed by diaminohydroxyphosphoribosylaminopyrimidine deaminase / 5-amino-6-(5-phosphoribosylamino)uracil reductase: AOT82_1828.
3) 5-Amino-6-(5'-phosphoribosylamino)uracil => 5-Amino-6-(5'-phospho-D-ribitylamino)uracil. 5-Amino-6-(5'-phospho-D-ribitylamino)uracil + NADP+ <=> 5-Amino-6-(5'-phosphoribosylamino)uracil + NADPH + H+ (R03458, EC 1.1.1.193). Catalysed by diaminohydroxyphosphoribosylaminopyrimidine deaminase / 5-amino-6-(5-phosphoribosylamino)uracil reductase: AOT82_1828.
4) 5-Amino-6-(5'-phospho-D-ribitylamino)uracil => 5-Amino-6-(1-D-ribitylamino)uracil. Reaction R07280. No gene is listed for this step.
5) New starting compound: D-Ribulose 5-phosphate => L-3,4-Dihydroxybutan-2-one 4-phosphate. D-Ribulose 5-phosphate <=> L-3,4-Dihydroxybutan-2-one 4-phosphate + Formate (R07281, EC 4.1.99.12). Catalysed by 3,4-dihydroxy 2-butanone 4-phosphate synthase / GTP cyclohydrolase II: AOT82_1694.
6) 5-Amino-6-(1-D-ribitylamino)uracil + L-3,4-Dihydroxybutan-2-one 4-phosphate => 6,7-Dimethyl-8-(D-ribityl)lumazine. 5-Amino-6-(1-D-ribitylamino)uracil + L-3,4-Dihydroxybutan-2-one 4-phosphate <=> 6,7-Dimethyl-8-(D-ribityl)lumazine + 2 H2O + Orthophosphate (R04457, EC 2.5.1.78). Catalysed by 6,7-dimethyl-8-ribityllumazine synthase: AOT82_1928.
7) 6,7-Dimethyl-8-(D-ribityl)lumazine => Riboflavin. 2 6,7-Dimethyl-8-(D-ribityl)lumazine <=> Riboflavin + 5-Amino-6-(1-D-ribitylamino)uracil (R00066, EC 2.5.1.9). Catalysed by riboflavin synthase: AOT82_1829.
8) Riboflavin => FMN. ATP + Riboflavin <=> ADP + FMN (R00549, EC 2.7.1.26). Catalysed by riboflavin kinase / FMN adenylyltransferase: AOT82_2346.
9) FMN => FAD. ATP + FMN <=> Diphosphate + FAD (R00161, EC 2.7.7.2). Catalysed by riboflavin kinase / FMN adenylyltransferase: AOT82_2346.

Reaction sequence 12 (genes listed for only part of it):
1) Chorismate <=> 4-Hydroxybenzoate. 4-Hydroxybenzoate + Pyruvate <=> Chorismate (R01302, EC 4.1.3.40). Catalysed by chorismate lyase: AOT82_1442.
2) 4-Hydroxybenzoate + all-trans-Polyprenyl diphosphate => 4-Hydroxy-3-polyprenylbenzoate. all-trans-Polyprenyl diphosphate + 4-Hydroxybenzoate <=> 4-Hydroxy-3-polyprenylbenzoate + Diphosphate (R05000, EC 2.5.1.39). Catalysed by 4-hydroxybenzoate polyprenyltransferase: AOT82_2412.
3) 4-Hydroxy-3-polyprenylbenzoate => 2-Polyprenylphenol. Reaction R04985. No gene is listed for this step.
4) 2-Polyprenylphenol => 2-Polyprenyl-6-hydroxyphenol. 2-Polyprenylphenol + NADPH + H+ + Oxygen <=> 2-Polyprenyl-6-hydroxyphenol + NADP+ + H2O (R08768, EC 1.14.13.240). Catalysed by 2-polyprenylphenol 6-hydroxylase: AOT82_2584.
5) 2-Polyprenyl-6-hydroxyphenol => 2-Polyprenyl-6-methoxyphenol. 2-Polyprenyl-6-hydroxyphenol + S-Adenosyl-L-methionine <=> 2-Polyprenyl-6-methoxyphenol + S-Adenosyl-L-homocysteine (R08769, EC 2.1.1.222). Catalysed by 2-polyprenyl-6-hydroxyphenyl methylase / 3-demethylubiquinone-9 3-methyltransferase: AOT82_1664.
6) 2-Polyprenyl-6-methoxyphenol => 2-Methoxy-6-all-trans-polyprenyl-1,4-benzoquinol. 2-Polyprenyl-6-methoxyphenol + Oxygen <=> 2-Methoxy-6-all-trans-polyprenyl-1,4-benzoquinol + H2O (R12658, EC 1.14.13.-). Catalysed by 2-octaprenyl-6-methoxyphenol hydroxylase: AOT82_2583.
7) 2-Methoxy-6-all-trans-polyprenyl-1,4-benzoquinol => 5-Methoxy-2-methyl-3-(all-trans-polyprenyl)benzene-1,4-diol. S-Adenosyl-L-methionine + 2-Methoxy-6-all-trans-polyprenyl-1,4-benzoquinol <=> S-Adenosyl-L-homocysteine + 5-Methoxy-2-methyl-3-(all-trans-polyprenyl)benzene-1,4-diol (R09737, EC 2.1.1.201). Catalysed by demethylmenaquinone methyltransferase / 2-methoxy-6-polyprenyl-1,4-benzoquinol methylase: AOT82_910.
8) 5-Methoxy-2-methyl-3-(all-trans-polyprenyl)benzene-1,4-diol => 3-Demethylubiquinol. 5-Methoxy-2-methyl-3-(all-trans-polyprenyl)benzene-1,4-diol + Reduced acceptor + Oxygen <=> 3-Demethylubiquinol + Acceptor + H2O (R12067, EC 1.14.99.60). Catalysed by 3-demethoxyubiquinol 3-hydroxylase: AOT82_2724.
9) 3-Demethylubiquinol => Ubiquinol. S-Adenosyl-L-methionine + 3-Demethylubiquinol <=> S-Adenosyl-L-homocysteine + Ubiquinol (R12657, EC 2.1.1.64). Catalysed by 2-polyprenyl-6-hydroxyphenyl methylase / 3-demethylubiquinone-9 3-methyltransferase: AOT82_1664.

Reaction sequence 13 (genes listed for only part of it):
1) L-Glutamyl-tRNA(Glu) => (S)-4-Amino-5-oxopentanoate. Reaction R04109 (AOT82_1592), as in step 2 of reaction sequence 9.
2) (S)-4-Amino-5-oxopentanoate => 5-Aminolevulinate. Reaction R02272 (AOT82_1612), as in step 3 of reaction sequence 9.
3) 5-Aminolevulinate => Porphobilinogen. Reaction R00036 (AOT82_962), as in step 4 of reaction sequence 9.
4) Porphobilinogen => Hydroxymethylbilane. Reaction R00084 (AOT82_1698), as in step 5 of reaction sequence 9.
5) Hydroxymethylbilane => Uroporphyrinogen III. Reaction R03165. No gene is listed for this step.
6) Uroporphyrinogen III => Precorrin 2. 2 S-Adenosyl-L-methionine + Uroporphyrinogen III <=> 2 S-Adenosyl-L-homocysteine + Precorrin 2 (R03194, EC 2.1.1.107). Catalysed by uroporphyrin-III C-methyltransferase / precorrin-2 dehydrogenase / sirohydrochlorin ferrochelatase: AOT82_449; uroporphyrin-III C-methyltransferase: AOT82_990.
7) Precorrin 2 => Sirohydrochlorin. Precorrin 2 + NAD+ <=> Sirohydrochlorin + NADH + H+ (R03947, EC 1.3.1.76). Catalysed by uroporphyrin-III C-methyltransferase / precorrin-2 dehydrogenase / sirohydrochlorin ferrochelatase: AOT82_449.
8) Sirohydrochlorin => Siroheme. Siroheme + 2 H+ <=> Fe2+ + Sirohydrochlorin (R02864, EC 4.99.1.4). Catalysed by uroporphyrin-III C-methyltransferase / precorrin-2 dehydrogenase / sirohydrochlorin ferrochelatase: AOT82_449.

Reaction sequence 14 (genes listed for only part of it):
1) GTP => 2,5-Diamino-6-(5-phospho-D-ribosylamino)pyrimidin-4(3H)-one. Reaction R00425 (AOT82_1518, AOT82_1694), as in step 1 of reaction sequence 11.
2) 2,5-Diamino-6-(5-phospho-D-ribosylamino)pyrimidin-4(3H)-one => Dihydroneopterin phosphate. Reaction R11072. No gene is listed for this step.
3) Dihydroneopterin phosphate => 7,8-Dihydroneopterin. Reaction R04621. No gene is listed for this step.
4) 7,8-Dihydroneopterin => 6-(Hydroxymethyl)-7,8-dihydropterin. 7,8-Dihydroneopterin <=> Glycolaldehyde + 6-(Hydroxymethyl)-7,8-dihydropterin (R03504, EC 4.1.2.25). Catalysed by 7,8-dihydroneopterin aldolase/epimerase/oxygenase: AOT82_303.
5) 6-(Hydroxymethyl)-7,8-dihydropterin => 6-Hydroxymethyl-7,8-dihydropterin diphosphate. ATP + 6-(Hydroxymethyl)-7,8-dihydropterin <=> AMP + 6-Hydroxymethyl-7,8-dihydropterin diphosphate (R03503, EC 2.7.6.3). Catalysed by 2-amino-4-hydroxy-6-hydroxymethyldihydropteridine diphosphokinase: AOT82_1670, AOT82_304.
6) From the product of step 4: 6-(Hydroxymethyl)-7,8-dihydropterin => Dihydropteroate. 6-(Hydroxymethyl)-7,8-dihydropterin + 4-Aminobenzoate <=> Dihydropteroate + H2O (R03066, EC 2.5.1.15). Catalysed by dihydropteroate synthase: AOT82_2370.
7) From the product of step 5: 6-Hydroxymethyl-7,8-dihydropterin diphosphate => Dihydropteroate. 6-Hydroxymethyl-7,8-dihydropterin diphosphate + 4-Aminobenzoate <=> Diphosphate + Dihydropteroate (R03067, EC 2.5.1.15). Catalysed by dihydropteroate synthase: AOT82_2370.
8) Dihydropteroate => Dihydrofolate. ATP + Dihydropteroate + L-Glutamate <=> ADP + Orthophosphate + Dihydrofolate (R02237, EC 6.3.2.12, 6.3.2.17). Catalysed by dihydrofolate synthase / folylpolyglutamate synthase: AOT82_1264.
9) Dihydrofolate <=> Tetrahydrofolate. Tetrahydrofolate + NAD+ <=> Dihydrofolate + NADH + H+ (R00936, EC 1.5.1.3). Catalysed by dihydrofolate reductase: AOT82_2026. Alternatively: Tetrahydrofolate + NADP+ <=> Dihydrofolate + NADPH + H+ (R00939, EC 1.5.1.3). Catalysed by dihydrofolate reductase: AOT82_2026.

Reaction sequence 15:
1) L-Glutamine => Carbamoyl phosphate. 2 ATP + L-Glutamine + HCO3- + H2O <=> 2 ADP + Orthophosphate + L-Glutamate + Carbamoyl phosphate (R00575, EC 6.3.5.5). Catalysed by carbamoyl-phosphate synthase large subunit: AOT82_771; carbamoyl-phosphate synthase small subunit: AOT82_770.
2) Carbamoyl phosphate => N-Carbamoyl-L-aspartate. Carbamoyl phosphate + L-Aspartate <=> Orthophosphate + N-Carbamoyl-L-aspartate (R01397, EC 2.1.3.2). Catalysed by aspartate carbamoyltransferase catalytic subunit: AOT82_2509.
3) N-Carbamoyl-L-aspartate => (S)-Dihydroorotate. (S)-Dihydroorotate + H2O <=> N-Carbamoyl-L-aspartate (R01993, EC 3.5.2.3). Catalysed by dihydroorotase: AOT82_1139, AOT82_2510.
4) (S)-Dihydroorotate => Orotate. (S)-Dihydroorotate + Quinone <=> Orotate + Hydroquinone (R01868, EC 1.3.5.2). Catalysed by dihydroorotate dehydrogenase: AOT82_168.
5) Orotate + 5-Phospho-alpha-D-ribose 1-diphosphate => Orotidine 5'-phosphate. Orotidine 5'-phosphate + Diphosphate <=> Orotate + 5-Phospho-alpha-D-ribose 1-diphosphate (R01870, EC 2.4.2.10). Catalysed by orotate phosphoribosyltransferase: AOT82_2354.
6) Orotidine 5'-phosphate => UMP. Orotidine 5'-phosphate <=> UMP + CO2 (R00965, EC 4.1.1.23). Catalysed by orotidine-5'-phosphate decarboxylase: AOT82_2745.

Reaction sequence 16 (genes listed for only part of it):
1) D-Erythrose 4-phosphate <=> 4-Phospho-D-erythronate. Reaction R01825. No gene is listed for this step.
2) 4-Phospho-D-erythronate <=> 2-Oxo-3-hydroxy-4-phosphobutanoate. 4-Phospho-D-erythronate + NAD+ <=> 2-Oxo-3-hydroxy-4-phosphobutanoate + NADH + H+ (R04210, EC 1.1.1.290). Catalysed by erythronate-4-phosphate dehydrogenase: AOT82_1462.
3) 2-Oxo-3-hydroxy-4-phosphobutanoate <=> O-Phospho-4-hydroxy-L-threonine. O-Phospho-4-hydroxy-L-threonine + 2-Oxoglutarate <=> 2-Oxo-3-hydroxy-4-phosphobutanoate + L-Glutamate (R05085, EC 2.6.1.52). Catalysed by phosphoserine aminotransferase: AOT82_490.
4) O-Phospho-4-hydroxy-L-threonine => 2-Amino-3-oxo-4-phosphonooxybutyrate. O-Phospho-4-hydroxy-L-threonine + NAD+ <=> 2-Amino-3-oxo-4-phosphonooxybutyrate + NADH + H+ (R05681, EC 1.1.1.262). Catalysed by 4-hydroxythreonine-4-phosphate dehydrogenase: AOT82_532.
5) 2-Amino-3-oxo-4-phosphonooxybutyrate => 3-Amino-2-oxopropyl phosphate. 2-Amino-3-oxo-4-phosphonooxybutyrate <=> 3-Amino-2-oxopropyl phosphate + CO2 (R07406, EC 1.1.1.262). Catalysed by 4-hydroxythreonine-4-phosphate dehydrogenase: AOT82_532.
6) 3-Amino-2-oxopropyl phosphate => Pyridoxine phosphate. 3-Amino-2-oxopropyl phosphate + 1-Deoxy-D-xylulose 5-phosphate <=> Pyridoxine phosphate + Orthophosphate + 2 H2O (R05838, EC 2.6.99.2). Catalysed by pyridoxine 5-phosphate synthase: AOT82_1560.
7) Pyridoxine phosphate => Pyridoxal phosphate. Pyridoxine phosphate + Oxygen <=> Hydrogen peroxide + Pyridoxal phosphate (R00278, EC 1.4.3.5). Catalysed by pyridoxamine 5'-phosphate oxidase: AOT82_611.

Reaction sequence 17 (genes listed for only part of it):
1) Sulfur-carrier protein => Adenylyl-[sulfur-carrier protein]. Reaction R07459. No gene is listed for this step.
2) Adenylyl-[sulfur-carrier protein] => Thiocarboxy-[sulfur-carrier protein]. Reaction R07461. No gene is listed for this step.
3) New starting compound: L-Tyrosine => Iminoglycine. Reaction R10246. No gene is listed for this step.
4) 1-Deoxy-D-xylulose 5-phosphate + Iminoglycine + Thiocarboxy-[sulfur-carrier protein] => 2-[(2R,5Z)-2-Carboxy-4-methylthiazol-5(2H)-ylidene]ethyl phosphate. 1-Deoxy-D-xylulose 5-phosphate + Iminoglycine + Thiocarboxy-[sulfur-carrier protein] <=> 2-[(2R,5Z)-2-Carboxy-4-methylthiazol-5(2H)-ylidene]ethyl phosphate + Sulfur-carrier protein + 2 H2O (R10247, EC 2.8.1.10). Catalysed by thiazole synthase: AOT82_1514.
5) 2-[(2R,5Z)-2-Carboxy-4-methylthiazol-5(2H)-ylidene]ethyl phosphate => 2-(2-Carboxy-4-methylthiazol-5-yl)ethyl phosphate. Reaction R09977. No gene is listed for this step.
6) New starting compound: Aminoimidazole ribotide => 4-Amino-2-methyl-5-(phosphooxymethyl)pyrimidine. Aminoimidazole ribotide + S-Adenosyl-L-methionine <=> 4-Amino-2-methyl-5-(phosphooxymethyl)pyrimidine + 5'-Deoxyadenosine + L-Methionine + Formate + CO (R03472, EC 4.1.99.17). Catalysed by phosphomethylpyrimidine synthase: AOT82_1711.
7) 4-Amino-2-methyl-5-(phosphooxymethyl)pyrimidine => 4-Amino-5-hydroxymethyl-2-methylpyrimidine diphosphate. ATP + 4-Amino-2-methyl-5-(phosphooxymethyl)pyrimidine <=> ADP + 4-Amino-5-hydroxymethyl-2-methylpyrimidine diphosphate (R04509, EC 2.7.4.7). Catalysed by hydroxymethylpyrimidine/phosphomethylpyrimidine kinase: AOT82_1604.
8) 4-Amino-5-hydroxymethyl-2-methylpyrimidine diphosphate + 2-(2-Carboxy-4-methylthiazol-5-yl)ethyl phosphate => Thiamin monophosphate. 4-Amino-5-hydroxymethyl-2-methylpyrimidine diphosphate + 2-(2-Carboxy-4-methylthiazol-5-yl)ethyl phosphate <=> Thiamin monophosphate + Diphosphate + CO2 (R10712, EC 2.5.1.3). Catalysed by thiamine-phosphate pyrophosphorylase: AOT82_920.
9) Thiamin monophosphate => Thiamin diphosphate. ATP + Thiamin monophosphate <=> ADP + Thiamin diphosphate (R00617, EC 2.7.4.16). Catalysed by thiamine-monophosphate kinase: AOT82_1926.

Reaction sequence 18 (genes listed for only part of it):
1) L-Valine <=> 3-Methyl-2-oxobutanoic acid. L-Valine + 2-Oxoglutarate <=> 3-Methyl-2-oxobutanoic acid + L-Glutamate (R01214, EC 2.6.1.42). Catalysed by branched-chain amino acid aminotransferase: AOT82_258.
2) 3-Methyl-2-oxobutanoic acid => 2-Dehydropantoate. 5,10-Methylenetetrahydrofolate + 3-Methyl-2-oxobutanoic acid + H2O <=> Tetrahydrofolate + 2-Dehydropantoate (R01226, EC 2.1.2.11). Catalysed by 3-methyl-2-oxobutanoate hydroxymethyltransferase: AOT82_1669.
3) 2-Dehydropantoate => (R)-Pantoate. Reaction R02472. No gene is listed for this step.
4) New starting compound: L-Aspartate => beta-Alanine. L-Aspartate <=> beta-Alanine + CO2 (R00489, EC 4.1.1.11). Catalysed by aspartate 1-decarboxylase: AOT82_1601.
5) (R)-Pantoate + beta-Alanine => Pantothenate. ATP + (R)-Pantoate + beta-Alanine <=> AMP + Diphosphate + Pantothenate (R02473, EC 6.3.2.1). Catalysed by pantoate--beta-alanine ligase: AOT82_1668.

Reaction sequence 19 (genes listed for only part of it):
1) Tetrahydrofolate => 5,10-Methylenetetrahydrofolate. 5,10-Methylenetetrahydrofolate + Glycine + H2O <=> Tetrahydrofolate + L-Serine (R00945, EC 2.1.2.1). Catalysed by glycine hydroxymethyltransferase: AOT82_1441.
2) 5,10-Methylenetetrahydrofolate <=> 5,10-Methenyltetrahydrofolate. 5,10-Methylenetetrahydrofolate + NADP+ <=> 5,10-Methenyltetrahydrofolate + NADPH (R01220, EC 1.5.1.5). Catalysed by methylenetetrahydrofolate dehydrogenase (NADP+) / methenyltetrahydrofolate cyclohydrolase: AOT82_2624.
3) 5,10-Methenyltetrahydrofolate <=> 10-Formyltetrahydrofolate. 5,10-Methenyltetrahydrofolate + H2O <=> 10-Formyltetrahydrofolate + H+ (R01655, EC 3.5.4.9). Catalysed by methylenetetrahydrofolate dehydrogenase (NADP+) / methenyltetrahydrofolate cyclohydrolase: AOT82_2624.
4) 10-Formyltetrahydrofolate => Tetrahydrofolate. Reaction R00943. No gene is listed for this step.

Further reactions:
- Demethylmenaquinol => Menaquinol. Demethylmenaquinol + S-Adenosyl-L-methionine <=> Menaquinol + S-Adenosyl-L-homocysteine (R09736, EC 2.1.1.163). Catalysed by demethylmenaquinone methyltransferase / 2-methoxy-6-polyprenyl-1,4-benzoquinol methylase: AOT82_910.
- Cob(II)yrinate a,c diamide => Adenosyl cobyrinate a,c diamide. 2 ATP + 2 Cob(II)yrinate a,c diamide + [Reduced NADPH---hemoprotein reductase] <=> 2 Triphosphate + 2 Adenosyl cobyrinate a,c diamide + [Oxidized NADPH---hemoprotein reductase] (R12184, EC 2.5.1.17). Catalysed by cob(I)alamin adenosyltransferase: AOT82_616.
- Coproporphyrin III => Fe-coproporphyrin III. Fe-coproporphyrin III + 2 H+ <=> Coproporphyrin III + Fe2+ (R11329, EC 4.99.1.9). Catalysed by protoporphyrin/coproporphyrin ferrochelatase: AOT82_1328.
- D-Glucose 1-phosphate => UDP-glucose. UTP + D-Glucose 1-phosphate <=> Diphosphate + UDP-glucose (R00289, EC 2.7.7.9). Catalysed by UTP--glucose-1-phosphate uridylyltransferase: AOT82_1677.
- UDP-glucose => UDP-glucuronate. UDP-glucose + H2O + 2 NAD+ <=> UDP-glucuronate + 2 NADH + 2 H+ (R00286, EC 1.1.1.22). Catalysed by UDPglucose 6-dehydrogenase: AOT82_1675, AOT82_2616, AOT82_266.
- 3-Aminopropanal => beta-Alanine. 3-Aminopropanal + NAD+ + H2O <=> beta-Alanine + NADH + H+ (R00904, EC 1.2.1.3). Catalysed by aldehyde dehydrogenase (NAD+): AOT82_603.
- 8-Amino-7-(carboxyamino)nonanoate => Dethiobiotin. 8-Amino-7-(carboxyamino)nonanoate + ATP <=> Dethiobiotin + ADP + Orthophosphate (R12934, EC 6.3.3.3). Catalysed by dethiobiotin synthetase: AOT82_1382.
- Chorismate => 4-Amino-4-deoxychorismate. Chorismate + L-Glutamine <=> 4-Amino-4-deoxychorismate + L-Glutamate (R01716, EC 2.6.1.85). Catalysed by para-aminobenzoate synthetase component I: AOT82_2173.
- 4-Amino-4-deoxychorismate => 4-Aminobenzoate. 4-Amino-4-deoxychorismate <=> 4-Aminobenzoate + Pyruvate (R05553, EC 4.1.3.38). Catalysed by 4-amino-4-deoxychorismate lyase: AOT82_1639.
- Phylloquinone => Phylloquinol. Phylloquinone + NADH + H+ <=> Phylloquinol + NAD+ (R03816, EC 1.6.5.2). Catalysed by NAD(P)H dehydrogenase (quinone): AOT82_203, AOT82_2516.
- GTP => 7,8-Dihydroneopterin 3'-triphosphate. GTP + H2O <=> 7,8-Dihydroneopterin 3'-triphosphate + Formate (R00424, EC 3.5.4.16). Catalysed by GTP cyclohydrolase IA: AOT82_482.
- 7,8-Dihydroneopterin 3'-triphosphate => 6-Pyruvoyltetrahydropterin. 7,8-Dihydroneopterin 3'-triphosphate <=> 6-Pyruvoyltetrahydropterin + Triphosphate (R04286, EC 4.2.3.12). Catalysed by 6-pyruvoyltetrahydropterin/6-carboxytetrahydropterin synthase: AOT82_570.
- 4-Methyl-5-(2-phosphooxyethyl)thiazole + 4-Amino-5-hydroxymethyl-2-methylpyrimidine diphosphate => Thiamin monophosphate. 4-Amino-5-hydroxymethyl-2-methylpyrimidine diphosphate + 4-Methyl-5-(2-phosphooxyethyl)thiazole <=> Diphosphate + Thiamin monophosphate (R03223, EC 2.5.1.3). Catalysed by thiamine-phosphate pyrophosphorylase: AOT82_920.
- Menaquinone => Menaquinol. Menaquinone + H+ + NADH <=> Menaquinol + NAD+ (R02964, EC 1.6.5.2). Catalysed by NAD(P)H dehydrogenase (quinone): AOT82_203, AOT82_2516.
- NAD+ => NADP+. ATP + NAD+ <=> ADP + NADP+ (R00104, EC 2.7.1.23). Catalysed by NAD+ kinase: AOT82_2773.
- Dihydrofolate <=> Folate. Dihydrofolate + NAD+ <=> Folate + NADH + H+ (R02235, EC 1.5.1.3). Catalysed by dihydrofolate reductase: AOT82_2026.
- Folate => Tetrahydrofolate. Tetrahydrofolate + 2 NAD+ <=> Folate + 2 NADH + 2 H+ (R00937, EC 1.5.1.3). Catalysed by dihydrofolate reductase: AOT82_2026.
- Tetrahydrofolate <=> THF-L-glutamate. ATP + Tetrahydrofolate + L-Glutamate <=> ADP + Orthophosphate + THF-L-glutamate (R00942, EC 6.3.2.17). Catalysed by dihydrofolate synthase / folylpolyglutamate synthase: AOT82_1264.
- Folate => Tetrahydrofolate. Tetrahydrofolate + 2 NADP+ <=> Folate + 2 NADPH + 2 H+ (R00940, EC 1.5.1.3). Catalysed by dihydrofolate reductase: AOT82_2026.
- Dihydrofolate <=> Folate. Dihydrofolate + NADP+ <=> Folate + NADPH + H+ (R02236, EC 1.5.1.3). Catalysed by dihydrofolate reductase: AOT82_2026.
- UDP-glucuronate <=> UDP-D-galacturonate (R01385, EC 5.1.3.6). Catalysed by UDP-glucuronate 4-epimerase: AOT82_2615, AOT82_265.
- 4-Amino-5-hydroxymethyl-2-methylpyrimidine => 4-Amino-2-methyl-5-(phosphooxymethyl)pyrimidine. ATP + 4-Amino-5-hydroxymethyl-2-methylpyrimidine <=> ADP + 4-Amino-2-methyl-5-(phosphooxymethyl)pyrimidine (R03471, EC 2.7.1.49). Catalysed by hydroxymethylpyrimidine/phosphomethylpyrimidine kinase: AOT82_1604.
- Enzyme N6-(dihydrolipoyl)lysine <=> Enzyme N6-(lipoyl)lysine. Enzyme N6-(dihydrolipoyl)lysine + NAD+ <=> Enzyme N6-(lipoyl)lysine + NADH + H+ (R07618, EC 1.8.1.4). Catalysed by dihydrolipoyl dehydrogenase: AOT82_1681, AOT82_847.
- L-Methionine => S-Adenosyl-L-methionine. Orthophosphate + Diphosphate + S-Adenosyl-L-methionine <=> ATP + L-Methionine + H2O (R00177, EC 2.5.1.6). Catalysed by S-adenosylmethionine synthetase: AOT82_750.
- Nicotinate => Nicotinate D-ribonucleotide. Nicotinate D-ribonucleotide + Diphosphate + ADP + Orthophosphate <=> Nicotinate + 5-Phospho-alpha-D-ribose 1-diphosphate + ATP + H2O + H+ (R01724, EC 6.3.4.21). Catalysed by nicotinate phosphoribosyltransferase: AOT82_155.
- Cob(I)alamin => Cobamide coenzyme. ATP + Cob(I)alamin <=> Triphosphate + Cobamide coenzyme (R01492, EC 2.5.1.17). Catalysed by cob(I)alamin adenosyltransferase: AOT82_616.
- Biopterin => Tetrahydrobiopterin. Tetrahydrobiopterin + 2 NADP+ <=> Biopterin + 2 NADPH + 2 H+ (R01812, EC 1.5.1.33). Catalysed by pteridine reductase: AOT82_624.
- 3-(4-Hydroxyphenyl)pyruvate => Homogentisate. 3-(4-Hydroxyphenyl)pyruvate + Oxygen <=> Homogentisate + CO2 (R02521, EC 1.13.11.27). Catalysed by 4-hydroxyphenylpyruvate dioxygenase: AOT82_325.
- L-Cysteine => [Enzyme]-S-sulfanylcysteine. [Enzyme]-cysteine + L-Cysteine <=> [Enzyme]-S-sulfanylcysteine + L-Alanine (R07460, EC 2.8.1.7). Catalysed by cysteine desulfurase: AOT82_2759.
- Octanoic acid => [Lipoyl-carrier protein E2]-N6-octanoyl-L-lysine. ATP + Octanoic acid + Lipoyl-carrier protein E2 <=> [Lipoyl-carrier protein E2]-N6-octanoyl-L-lysine + AMP + Diphosphate (R12429, EC 6.3.1.20). Catalysed by lipoate---protein ligase: AOT82_1585.
- Biopterin => 7,8-Dihydrobiopterin. 7,8-Dihydrobiopterin + NADP+ <=> Biopterin + NADPH + H+ (R12644, EC 1.5.1.33). Catalysed by pteridine reductase: AOT82_624.
- 7,8-Dihydrobiopterin => Tetrahydrobiopterin. Tetrahydrobiopterin + NADP+ <=> 7,8-Dihydrobiopterin + NADPH + H+ (R11765, EC 1.5.1.3, 1.5.1.33). Catalysed by dihydrofolate reductase: AOT82_2026; pteridine reductase: AOT82_624.
- THF-polyglutamate <=> THF-polyglutamate. ATP + THF-polyglutamate(n) + L-Glutamate <=> ADP + Orthophosphate + THF-polyglutamate(n+1) (R04241, EC 6.3.2.17). Catalysed by dihydrofolate synthase / folylpolyglutamate synthase: AOT82_1264.

The pathway described above: Biosynthesis of cofactors - Psychrobacter sp. AntiMn-1
KEGG pathway psya01240
Class: Pathway map

Modules complete in this genome:
- Adenine ribonucleotide biosynthesis, IMP => ADP,ATP (M00049)
- Pyrimidine ribonucleotide biosynthesis, UMP => UDP/UTP,CDP/CTP (M00052)
- NAD biosynthesis, aspartate => quinolinate => NAD (M00115)
- Glutathione biosynthesis, glutamate => glutathione (M00118)
- Coenzyme A biosynthesis, pantothenate => CoA (M00120)
- Biotin biosynthesis, pimeloyl-ACP/CoA => biotin (M00123)
- Lipoic acid biosynthesis, plants and bacteria, octanoyl-ACP => dihydrolipoyl-E2/H (M00881)
- Molybdenum cofactor biosynthesis, GTP => molybdenum cofactor (M00880)
